A KEGG organism pathway
Organism: Klebsiella variicola 342 (Prokaryotes > Bacteria > Enterobacteria > Klebsiella)
The steps and any description are KEGG's general ones. This genome's genes are matched to them by orthology.

Reactions:
* di-trans,poly-cis-Undecaprenyl diphosphate => di-trans,poly-cis-Undecaprenyl phosphate. di-trans,poly-cis-Undecaprenyl diphosphate + H2O <=> di-trans,poly-cis-Undecaprenyl phosphate + Orthophosphate (R05627, EC 3.6.1.27). Catalysed by undecaprenyl-diphosphatase: uppP (KPK_0659); undecaprenyl-diphosphatase: KPK_1137, KPK_3691.
* UDP-N-acetyl-D-glucosamine + di-trans,poly-cis-Undecaprenyl phosphate => N-Acetyl-alpha-D-glucosaminyl-diphospho-ditrans,octacis-undecaprenol. UDP-N-acetyl-D-glucosamine + di-trans,poly-cis-Undecaprenyl phosphate <=> N-Acetyl-alpha-D-glucosaminyl-diphospho-ditrans,octacis-undecaprenol + UMP (R12859, EC 2.7.8.33). Catalysed by UDP-GlcNAc:undecaprenyl-phosphate/decaprenyl-phosphate GlcNAc-1-phosphate transferase: wecA (KPK_5395).

This pathway is Teichoic acid biosynthesis - Klebsiella variicola 342.
KEGG pathway kpe00552
Class: Metabolism > Glycan biosynthesis and metabolism
